# Metabolic pathways - Pendulispora brunnea (part 1 of 4)
KEGG pathway pbru01100
Organism: Pendulispora brunnea (Prokaryotes > Bacteria > Myxococcota > Pendulispora)
Derived from the reference map by orthology, which does not show that the pathway is active here.
Only part of this genome's gene assignments is listed here.
Class: Pathway map

beta-Oxidation (module M00087, complete in this genome):
Step 1: Palmitoyl-CoA <=> trans-Hexadec-2-enoyl-CoA. Reaction R01279.
Step 2: trans-Hexadec-2-enoyl-CoA <=> (S)-3-Hydroxyhexadecanoyl-CoA. (S)-3-Hydroxyhexadecanoyl-CoA <=> trans-Hexadec-2-enoyl-CoA + H2O (R04738, EC 4.2.1.17). Catalysed by 3-hydroxyacyl-CoA dehydrogenase / enoyl-CoA hydratase / 3-hydroxybutyryl-CoA epimerase: fadJ (LZC95_45615).
Step 3: (S)-3-Hydroxyhexadecanoyl-CoA <=> 3-Oxopalmitoyl-CoA. (S)-3-Hydroxyhexadecanoyl-CoA + NAD+ <=> 3-Oxopalmitoyl-CoA + NADH + H+ (R04737, EC 1.1.1.35). Catalysed by 3-hydroxyacyl-CoA dehydrogenase / enoyl-CoA hydratase / 3-hydroxybutyryl-CoA epimerase: fadJ; 3-hydroxyacyl-CoA dehydrogenase: LZC95_15805.
Step 4: 3-Oxopalmitoyl-CoA <=> Tetradecanoyl-CoA + Acetyl-CoA. Tetradecanoyl-CoA + Acetyl-CoA <=> CoA + 3-Oxopalmitoyl-CoA (R03991, EC 2.3.1.16). Catalysed by acetyl-CoA acyltransferase: fadI (LZC95_45610).
Step 5: Tetradecanoyl-CoA <=> trans-Tetradec-2-enoyl-CoA. Reaction R03990.
Step 6: trans-Tetradec-2-enoyl-CoA <=> (S)-3-Hydroxytetradecanoyl-CoA. (S)-3-Hydroxytetradecanoyl-CoA <=> trans-Tetradec-2-enoyl-CoA + H2O (R04740, EC 4.2.1.17). Catalysed by 3-hydroxyacyl-CoA dehydrogenase / enoyl-CoA hydratase / 3-hydroxybutyryl-CoA epimerase: fadJ.
Step 7: (S)-3-Hydroxytetradecanoyl-CoA <=> 3-Oxotetradecanoyl-CoA. (S)-3-Hydroxytetradecanoyl-CoA + NAD+ <=> 3-Oxotetradecanoyl-CoA + NADH (R04739, EC 1.1.1.35). Catalysed by 3-hydroxyacyl-CoA dehydrogenase / enoyl-CoA hydratase / 3-hydroxybutyryl-CoA epimerase: fadJ; 3-hydroxyacyl-CoA dehydrogenase: LZC95_15805.
Step 8: 3-Oxotetradecanoyl-CoA <=> Lauroyl-CoA + Acetyl-CoA. Lauroyl-CoA + Acetyl-CoA <=> CoA + 3-Oxotetradecanoyl-CoA (R03858, EC 2.3.1.16). Catalysed by acetyl-CoA acyltransferase: fadI.
Step 9: Lauroyl-CoA <=> 2-trans-Dodecenoyl-CoA. Reaction R03857.
Step 10: 2-trans-Dodecenoyl-CoA <=> (S)-3-Hydroxydodecanoyl-CoA. (S)-3-Hydroxydodecanoyl-CoA <=> 2-trans-Dodecenoyl-CoA + H2O (R04170, EC 4.2.1.17). Catalysed by 3-hydroxyacyl-CoA dehydrogenase / enoyl-CoA hydratase / 3-hydroxybutyryl-CoA epimerase: fadJ.
Step 11: (S)-3-Hydroxydodecanoyl-CoA <=> 3-Oxododecanoyl-CoA. (S)-3-Hydroxydodecanoyl-CoA + NAD+ <=> 3-Oxododecanoyl-CoA + NADH + H+ (R04741, EC 1.1.1.35). Catalysed by 3-hydroxyacyl-CoA dehydrogenase / enoyl-CoA hydratase / 3-hydroxybutyryl-CoA epimerase: fadJ; 3-hydroxyacyl-CoA dehydrogenase: LZC95_15805.
Step 12: 3-Oxododecanoyl-CoA <=> Decanoyl-CoA + Acetyl-CoA. Decanoyl-CoA + Acetyl-CoA <=> CoA + 3-Oxododecanoyl-CoA (R04742, EC 2.3.1.16). Catalysed by acetyl-CoA acyltransferase: fadI.
Step 13: Decanoyl-CoA <=> trans-Dec-2-enoyl-CoA. Reaction R04754.
Step 14: trans-Dec-2-enoyl-CoA <=> (S)-Hydroxydecanoyl-CoA. (S)-Hydroxydecanoyl-CoA <=> trans-Dec-2-enoyl-CoA + H2O (R04744, EC 4.2.1.17). Catalysed by 3-hydroxyacyl-CoA dehydrogenase / enoyl-CoA hydratase / 3-hydroxybutyryl-CoA epimerase: fadJ.
Step 15: (S)-Hydroxydecanoyl-CoA <=> 3-Oxodecanoyl-CoA. (S)-Hydroxydecanoyl-CoA + NAD+ <=> 3-Oxodecanoyl-CoA + NADH + H+ (R04743, EC 1.1.1.35). Catalysed by 3-hydroxyacyl-CoA dehydrogenase: LZC95_15805.
Step 16: 3-Oxodecanoyl-CoA <=> Octanoyl-CoA + Acetyl-CoA. Octanoyl-CoA + Acetyl-CoA <=> CoA + 3-Oxodecanoyl-CoA (R03778, EC 2.3.1.16). Catalysed by acetyl-CoA acyltransferase: fadI.
Step 17: Octanoyl-CoA <=> trans-Oct-2-enoyl-CoA. Reaction R03777.
Step 18: trans-Oct-2-enoyl-CoA <=> (S)-3-Hydroxyoctanoyl-CoA. (S)-3-Hydroxyoctanoyl-CoA <=> trans-Oct-2-enoyl-CoA + H2O (R04746, EC 4.2.1.17). Catalysed by 3-hydroxyacyl-CoA dehydrogenase / enoyl-CoA hydratase / 3-hydroxybutyryl-CoA epimerase: fadJ.
Step 19: (S)-3-Hydroxyoctanoyl-CoA <=> 3-Oxooctanoyl-CoA. (S)-3-Hydroxyoctanoyl-CoA + NAD+ <=> 3-Oxooctanoyl-CoA + NADH + H+ (R04745, EC 1.1.1.35). Catalysed by 3-hydroxyacyl-CoA dehydrogenase / enoyl-CoA hydratase / 3-hydroxybutyryl-CoA epimerase: fadJ; 3-hydroxyacyl-CoA dehydrogenase: LZC95_15805.
Step 20: 3-Oxooctanoyl-CoA <=> Hexanoyl-CoA + Acetyl-CoA. Hexanoyl-CoA + Acetyl-CoA <=> CoA + 3-Oxooctanoyl-CoA (R04747, EC 2.3.1.16). Catalysed by acetyl-CoA acyltransferase: fadI.
Step 21: Hexanoyl-CoA <=> trans-Hex-2-enoyl-CoA. Reaction R04751.
Step 22: trans-Hex-2-enoyl-CoA <=> (S)-Hydroxyhexanoyl-CoA. (S)-Hydroxyhexanoyl-CoA <=> trans-Hex-2-enoyl-CoA + H2O (R04749, EC 4.2.1.17). Catalysed by 3-hydroxyacyl-CoA dehydrogenase / enoyl-CoA hydratase / 3-hydroxybutyryl-CoA epimerase: fadJ.
Step 23: (S)-Hydroxyhexanoyl-CoA <=> 3-Oxohexanoyl-CoA. (S)-Hydroxyhexanoyl-CoA + NAD+ <=> 3-Oxohexanoyl-CoA + NADH + H+ (R04748, EC 1.1.1.35). Catalysed by 3-hydroxyacyl-CoA dehydrogenase / enoyl-CoA hydratase / 3-hydroxybutyryl-CoA epimerase: fadJ; 3-hydroxyacyl-CoA dehydrogenase: LZC95_15805.
Step 24: 3-Oxohexanoyl-CoA <=> Butanoyl-CoA + Acetyl-CoA. Acetyl-CoA + Butanoyl-CoA <=> CoA + 3-Oxohexanoyl-CoA (R01177, EC 2.3.1.16, 2.3.1.9). Catalysed by acetyl-CoA C-acetyltransferase: LZC95_32120; acetyl-CoA acyltransferase: fadI.
Step 25: Butanoyl-CoA <=> Crotonoyl-CoA. Reaction R01175.
Step 26: Crotonoyl-CoA <=> (S)-3-Hydroxybutanoyl-CoA. (S)-3-Hydroxybutanoyl-CoA <=> Crotonoyl-CoA + H2O (R03026, EC 4.2.1.17). Catalysed by 3-hydroxyacyl-CoA dehydrogenase / enoyl-CoA hydratase / 3-hydroxybutyryl-CoA epimerase: fadJ.
Step 27: (S)-3-Hydroxybutanoyl-CoA <=> Acetoacetyl-CoA. (S)-3-Hydroxybutanoyl-CoA + NAD+ <=> Acetoacetyl-CoA + NADH + H+ (R01975, EC 1.1.1.35). Catalysed by 3-hydroxyacyl-CoA dehydrogenase / enoyl-CoA hydratase / 3-hydroxybutyryl-CoA epimerase: fadJ; 3-hydroxyacyl-CoA dehydrogenase: LZC95_15805.
Step 28: Acetoacetyl-CoA <=> Acetyl-CoA. 2 Acetyl-CoA <=> CoA + Acetoacetyl-CoA (R00238, EC 2.3.1.16, 2.3.1.9). Catalysed by acetyl-CoA C-acetyltransferase: LZC95_32120; acetyl-CoA acyltransferase: fadI.

Pentose phosphate pathway (Pentose phosphate cycle) (module M00004, complete in this genome):
Step 1: beta-D-Glucose 6-phosphate <=> D-Glucono-1,5-lactone 6-phosphate. beta-D-Glucose 6-phosphate + NADP+ <=> D-Glucono-1,5-lactone 6-phosphate + NADPH + H+ (R02736, EC 1.1.1.363, 1.1.1.49). Catalysed by glucose-6-phosphate 1-dehydrogenase: zwf (LZC95_18805), zwf (LZC95_20640). Alternatively: beta-D-Glucose 6-phosphate + NAD+ <=> D-Glucono-1,5-lactone 6-phosphate + NADH + H+ (R10907, EC 1.1.1.363). Catalysed by glucose-6-phosphate 1-dehydrogenase: zwf.
Step 2: D-Glucono-1,5-lactone 6-phosphate <=> 6-Phospho-D-gluconate. D-Glucono-1,5-lactone 6-phosphate + H2O <=> 6-Phospho-D-gluconate (R02035, EC 3.1.1.31). Catalysed by 6-phosphogluconolactonase: pgl (LZC95_18795); 6-phosphogluconolactonase: LZC95_01050, LZC95_32985, LZC95_38330.
Step 3: 6-Phospho-D-gluconate <=> D-Ribulose 5-phosphate. 6-Phospho-D-gluconate + NADP+ <=> D-Ribulose 5-phosphate + CO2 + NADPH + H+ (R01528, EC 1.1.1.44). Catalysed by 6-phosphogluconate dehydrogenase: gnd (LZC95_18810), gndA (LZC95_33265). Alternatively: 6-Phospho-D-gluconate + NAD+ <=> D-Ribulose 5-phosphate + CO2 + NADH + H+ (R10221, EC 1.1.1.343). Catalysed by 6-phosphogluconate dehydrogenase: gnd, gndA.
Step 4: D-Ribulose 5-phosphate <=> D-Xylulose 5-phosphate (R01529, EC 5.1.3.1). Catalysed by ribulose-phosphate 3-epimerase: rpe (LZC95_47260).
Step 5: From the product of step 3: D-Ribulose 5-phosphate <=> D-Ribose 5-phosphate. D-Ribose 5-phosphate <=> D-Ribulose 5-phosphate (R01056, EC 5.3.1.6). Catalysed by ribose 5-phosphate isomerase A: rpiA (LZC95_41445); ribose 5-phosphate isomerase B: rpiB (LZC95_09605).
Step 6: D-Ribose 5-phosphate + D-Xylulose 5-phosphate <=> Sedoheptulose 7-phosphate + D-Glyceraldehyde 3-phosphate. Sedoheptulose 7-phosphate + D-Glyceraldehyde 3-phosphate <=> D-Ribose 5-phosphate + D-Xylulose 5-phosphate (R01641, EC 2.2.1.1). Catalysed by transketolase: tkt (LZC95_18790), LZC95_26335, LZC95_45035.
Step 7: Sedoheptulose 7-phosphate + D-Glyceraldehyde 3-phosphate <=> D-Erythrose 4-phosphate + D-Fructose 6-phosphate (R08575, EC 2.2.1.2). Catalysed by transaldolase: fsa (LZC95_42690).
Step 8: D-Erythrose 4-phosphate + D-Xylulose 5-phosphate <=> D-Fructose 6-phosphate + D-Glyceraldehyde 3-phosphate. D-Fructose 6-phosphate + D-Glyceraldehyde 3-phosphate <=> D-Erythrose 4-phosphate + D-Xylulose 5-phosphate (R01067, EC 2.2.1.1). Catalysed by transketolase: tkt, LZC95_26335, LZC95_45035.
Step 9: D-Fructose 6-phosphate <=> alpha-D-Glucose 6-phosphate. alpha-D-Glucose 6-phosphate <=> D-Fructose 6-phosphate (R13199, EC 5.3.1.9). Catalysed by glucose-6-phosphate isomerase: pgi (LZC95_43840).
Step 10: alpha-D-Glucose 6-phosphate <=> beta-D-Glucose 6-phosphate (R02739, EC 5.3.1.9). Catalysed by glucose-6-phosphate isomerase: pgi.

De novo purine biosynthesis, PRPP + glutamine => IMP (module M00048, complete in this genome):
Step 1: 5-Phospho-alpha-D-ribose 1-diphosphate + L-Glutamine <=> 5-Phosphoribosylamine. 5-Phosphoribosylamine + Diphosphate + L-Glutamate <=> L-Glutamine + 5-Phospho-alpha-D-ribose 1-diphosphate + H2O (R01072, EC 2.4.2.14). Catalysed by amidophosphoribosyltransferase: purF (LZC95_12385).
Step 2: 5-Phosphoribosylamine <=> 5'-Phosphoribosylglycinamide. ATP + 5-Phosphoribosylamine + Glycine <=> ADP + Orthophosphate + 5'-Phosphoribosylglycinamide (R04144, EC 6.3.4.13). Catalysed by phosphoribosylamine---glycine ligase: purD (LZC95_15360).
Step 3: 5'-Phosphoribosylglycinamide <=> 5'-Phosphoribosyl-N-formylglycinamide. 10-Formyltetrahydrofolate + 5'-Phosphoribosylglycinamide <=> Tetrahydrofolate + 5'-Phosphoribosyl-N-formylglycinamide (R04325, EC 2.1.2.2). Catalysed by phosphoribosylglycinamide formyltransferase 1: purN (LZC95_13915).
Step 4: 5'-Phosphoribosyl-N-formylglycinamide <=> 2-(Formamido)-N1-(5'-phosphoribosyl)acetamidine. ATP + 5'-Phosphoribosyl-N-formylglycinamide + L-Glutamine + H2O <=> ADP + Orthophosphate + 2-(Formamido)-N1-(5'-phosphoribosyl)acetamidine + L-Glutamate (R04463, EC 6.3.5.3). Catalysed by phosphoribosylformylglycinamidine synthase subunit PurS: purS (LZC95_46375); phosphoribosylformylglycinamidine synthase subunit PurQ / glutaminase: purQ (LZC95_40910); phosphoribosylformylglycinamidine synthase subunit PurL: purL (LZC95_40915).
Step 5: 2-(Formamido)-N1-(5'-phosphoribosyl)acetamidine <=> Aminoimidazole ribotide. ATP + 2-(Formamido)-N1-(5'-phosphoribosyl)acetamidine <=> ADP + Orthophosphate + Aminoimidazole ribotide (R04208, EC 6.3.3.1). Catalysed by phosphoribosylformylglycinamidine cyclo-ligase: purM (LZC95_13910).
Step 6: Aminoimidazole ribotide <=> 5-Carboxyamino-1-(5-phospho-D-ribosyl)imidazole. Reaction R07404.
Step 7: 5-Carboxyamino-1-(5-phospho-D-ribosyl)imidazole <=> 1-(5-Phospho-D-ribosyl)-5-amino-4-imidazolecarboxylate (R07405, EC 5.4.99.18). Catalysed by 5-(carboxyamino)imidazole ribonucleotide mutase: purE (LZC95_15835).
Step 8: 1-(5-Phospho-D-ribosyl)-5-amino-4-imidazolecarboxylate <=> 1-(5'-Phosphoribosyl)-5-amino-4-(N-succinocarboxamide)-imidazole. Reaction R04591.
Step 9: 1-(5'-Phosphoribosyl)-5-amino-4-(N-succinocarboxamide)-imidazole <=> 1-(5'-Phosphoribosyl)-5-amino-4-imidazolecarboxamide. 1-(5'-Phosphoribosyl)-5-amino-4-(N-succinocarboxamide)-imidazole <=> Fumarate + 1-(5'-Phosphoribosyl)-5-amino-4-imidazolecarboxamide (R04559, EC 4.3.2.2). Catalysed by adenylosuccinate lyase: purB (LZC95_45625).
Step 10: 1-(5'-Phosphoribosyl)-5-amino-4-imidazolecarboxamide <=> 1-(5'-Phosphoribosyl)-5-formamido-4-imidazolecarboxamide. 10-Formyltetrahydrofolate + 1-(5'-Phosphoribosyl)-5-amino-4-imidazolecarboxamide <=> Tetrahydrofolate + 1-(5'-Phosphoribosyl)-5-formamido-4-imidazolecarboxamide (R04560, EC 2.1.2.3). Catalysed by phosphoribosylaminoimidazolecarboxamide formyltransferase / IMP cyclohydrolase: purH (LZC95_15940).
Step 11: 1-(5'-Phosphoribosyl)-5-formamido-4-imidazolecarboxamide <=> IMP. IMP + H2O <=> 1-(5'-Phosphoribosyl)-5-formamido-4-imidazolecarboxamide (R01127, EC 3.5.4.10). Catalysed by phosphoribosylaminoimidazolecarboxamide formyltransferase / IMP cyclohydrolase: purH.

Glycolysis (Embden-Meyerhof pathway), glucose => pyruvate (module M00001, complete in this genome):
Step 1: alpha-D-Glucose <=> alpha-D-Glucose 6-phosphate. ATP + alpha-D-Glucose <=> ADP + alpha-D-Glucose 6-phosphate (R01786, EC 2.7.1.2). Catalysed by glucokinase: glk (LZC95_18785).
Step 2: alpha-D-Glucose 6-phosphate <=> D-Fructose 6-phosphate. Reaction R13199 (pgi), as in step 9 of module M00004.
Step 3: D-Fructose 6-phosphate <=> D-Fructose 1,6-bisphosphate. ATP + D-Fructose 6-phosphate <=> ADP + D-Fructose 1,6-bisphosphate (R00756, EC 2.7.1.11). Catalysed by ATP-dependent phosphofructokinase / diphosphate-dependent phosphofructokinase: LZC95_46245.
Step 4: D-Fructose 1,6-bisphosphate <=> Glycerone phosphate + D-Glyceraldehyde 3-phosphate (R01068, EC 4.1.2.13). Catalysed by fructose-bisphosphate aldolase, class I: LZC95_45925.
Step 5: Glycerone phosphate <=> D-Glyceraldehyde 3-phosphate. D-Glyceraldehyde 3-phosphate <=> Glycerone phosphate (R01015, EC 5.3.1.1). Catalysed by triosephosphate isomerase (TIM): tpiA (LZC95_12880).
Step 6: D-Glyceraldehyde 3-phosphate <=> 3-Phospho-D-glyceroyl phosphate. D-Glyceraldehyde 3-phosphate + Orthophosphate + NAD+ <=> 3-Phospho-D-glyceroyl phosphate + NADH + H+ (R01061, EC 1.2.1.12). Catalysed by glyceraldehyde 3-phosphate dehydrogenase (phosphorylating): gap (LZC95_12890).
Step 7: 3-Phospho-D-glyceroyl phosphate <=> 3-Phospho-D-glycerate. Reaction R01512.
Step 8: 3-Phospho-D-glycerate <=> 2-Phospho-D-glycerate. 2-Phospho-D-glycerate <=> 3-Phospho-D-glycerate (R01518, EC 5.4.2.12). Catalysed by 2,3-bisphosphoglycerate-independent phosphoglycerate mutase: gpmI (LZC95_45420).
Step 9: 2-Phospho-D-glycerate <=> Phosphoenolpyruvate. 2-Phospho-D-glycerate <=> Phosphoenolpyruvate + H2O (R00658, EC 4.2.1.11). Catalysed by enolase 1/2/3: eno (LZC95_23385).
Step 10: Phosphoenolpyruvate <=> Pyruvate. ATP + Pyruvate <=> ADP + Phosphoenolpyruvate (R00200, EC 2.7.1.40). Catalysed by pyruvate kinase: pyk (LZC95_09640).

Histidine biosynthesis, PRPP => histidine (module M00026, complete in this genome):
Step 1: 5-Phospho-alpha-D-ribose 1-diphosphate <=> 1-(5-Phospho-D-ribosyl)-ATP. 1-(5-Phospho-D-ribosyl)-ATP + Diphosphate <=> ATP + 5-Phospho-alpha-D-ribose 1-diphosphate (R01071, EC 2.4.2.17). Catalysed by ATP phosphoribosyltransferase: hisG (LZC95_31400).
Step 2: 1-(5-Phospho-D-ribosyl)-ATP <=> Phosphoribosyl-AMP. 1-(5-Phospho-D-ribosyl)-ATP + H2O <=> Phosphoribosyl-AMP + Diphosphate (R04035, EC 3.6.1.31). Catalysed by phosphoribosyl-AMP cyclohydrolase / phosphoribosyl-ATP pyrophosphohydrolase: hisIE (LZC95_31365).
Step 3: Phosphoribosyl-AMP <=> 5-(5-Phospho-D-ribosylaminoformimino)-1-(5-phosphoribosyl)-imidazole-4-carboxamide. Phosphoribosyl-AMP + H2O <=> 5-(5-Phospho-D-ribosylaminoformimino)-1-(5-phosphoribosyl)-imidazole-4-carboxamide (R04037, EC 3.5.4.19). Catalysed by phosphoribosyl-AMP cyclohydrolase / phosphoribosyl-ATP pyrophosphohydrolase: hisIE.
Step 4: 5-(5-Phospho-D-ribosylaminoformimino)-1-(5-phosphoribosyl)-imidazole-4-carboxamide <=> N-(5'-Phospho-D-1'-ribulosylformimino)-5-amino-1-(5''-phospho-D-ribosyl)-4-imidazolecarboxamide (R04640, EC 5.3.1.16). Catalysed by phosphoribosylformimino-5-aminoimidazole carboxamide ribotide isomerase: hisA (LZC95_31380).
Step 5: N-(5'-Phospho-D-1'-ribulosylformimino)-5-amino-1-(5''-phospho-D-ribosyl)-4-imidazolecarboxamide <=> D-erythro-1-(Imidazol-4-yl)glycerol 3-phosphate. N-(5'-Phospho-D-1'-ribulosylformimino)-5-amino-1-(5''-phospho-D-ribosyl)-4-imidazolecarboxamide + L-Glutamine <=> D-erythro-1-(Imidazol-4-yl)glycerol 3-phosphate + 1-(5'-Phosphoribosyl)-5-amino-4-imidazolecarboxamide + L-Glutamate (R04558, EC 4.3.2.10). Catalysed by imidazole glycerol-phosphate synthase subunit HisH: hisH (LZC95_14095), hisH (LZC95_31385).
Step 6: D-erythro-1-(Imidazol-4-yl)glycerol 3-phosphate <=> 3-(Imidazol-4-yl)-2-oxopropyl phosphate. Reaction R03457.
Step 7: 3-(Imidazol-4-yl)-2-oxopropyl phosphate <=> L-Histidinol phosphate. Reaction R03243.
Step 8: L-Histidinol phosphate <=> L-Histidinol. L-Histidinol phosphate + H2O <=> L-Histidinol + Orthophosphate (R03013, EC 3.1.3.15). Catalysed by histidinol-phosphatase: hisN (LZC95_14605).
Step 9: L-Histidinol <=> L-Histidinal. L-Histidinol + NAD+ <=> L-Histidinal + NADH + H+ (R03012, EC 1.1.1.23). Catalysed by histidinol dehydrogenase: hisD (LZC95_31395).
Step 10: L-Histidinal <=> L-Histidine. L-Histidinal + H2O + NAD+ <=> L-Histidine + NADH + H+ (R01163, EC 1.1.1.23). Catalysed by histidinol dehydrogenase: hisD.

Heme biosynthesis, plants and bacteria, glutamate => heme (module M00121, complete in this genome):
Step 1: L-Glutamate <=> L-Glutamyl-tRNA(Glu). tRNA(Glu) + L-Glutamate + ATP <=> L-Glutamyl-tRNA(Glu) + Diphosphate + AMP (R05578, EC 6.1.1.17). Catalysed by glutamyl-tRNA synthetase: gltX (LZC95_42135), gluQRS (LZC95_45400).
Step 2: L-Glutamyl-tRNA(Glu) <=> (S)-4-Amino-5-oxopentanoate. L-Glutamyl-tRNA(Glu) + NADPH + H+ <=> (S)-4-Amino-5-oxopentanoate + tRNA(Glu) + NADP+ (R04109, EC 1.2.1.70). Catalysed by glutamyl-tRNA reductase: hemA (LZC95_41010).
Step 3: (S)-4-Amino-5-oxopentanoate <=> 5-Aminolevulinate. Reaction R02272.
Step 4: 5-Aminolevulinate <=> Porphobilinogen. 2 5-Aminolevulinate <=> Porphobilinogen + 2 H2O (R00036, EC 4.2.1.24). Catalysed by porphobilinogen synthase: hemB (LZC95_35655).
Step 5: Porphobilinogen <=> Hydroxymethylbilane. 4 Porphobilinogen + H2O <=> Hydroxymethylbilane + 4 Ammonia (R00084, EC 2.5.1.61). Catalysed by hydroxymethylbilane synthase: hemC (LZC95_41005).
Step 6: Hydroxymethylbilane <=> Uroporphyrinogen III. Hydroxymethylbilane <=> Uroporphyrinogen III + H2O (R03165, EC 4.2.1.75). Catalysed by uroporphyrinogen-III synthase: LZC95_10935.
Step 7: Uroporphyrinogen III <=> Coproporphyrinogen III. Uroporphyrinogen III <=> Coproporphyrinogen III + 4 CO2 (R03197, EC 4.1.1.37). Catalysed by uroporphyrinogen decarboxylase: hemE (LZC95_12740).
Step 8: Coproporphyrinogen III <=> Protoporphyrinogen IX. Reaction R03220 or R06895.
Step 9: Protoporphyrinogen IX <=> Protoporphyrin. Protoporphyrinogen IX + 3 Oxygen <=> Protoporphyrin + 3 Hydrogen peroxide (R03222, EC 1.3.3.4). Catalysed by protoporphyrinogen/coproporphyrinogen III oxidase: hemG (LZC95_12750).
Step 10: Protoporphyrin <=> Heme. Protoporphyrin + Fe2+ <=> Heme + 2 H+ (R00310, EC 4.98.1.1). Catalysed by protoporphyrin/coproporphyrin ferrochelatase: hemH (LZC95_12745).

Cobalamin biosynthesis, cobyrinate a,c-diamide => cobalamin (module M00122, complete in this genome):
Step 1: Cob(II)yrinate a,c diamide <=> Adenosyl cobyrinate a,c diamide. 2 ATP + 2 Cob(II)yrinate a,c diamide + [Reduced NADPH---hemoprotein reductase] <=> 2 Triphosphate + 2 Adenosyl cobyrinate a,c diamide + [Oxidized NADPH---hemoprotein reductase] (R12184, EC 2.5.1.17). Catalysed by cob(I)alamin adenosyltransferase: cobO (LZC95_52240).
Step 2: Adenosyl cobyrinate a,c diamide <=> Adenosyl cobyrinate hexaamide. Reaction R05225.
Step 3: Adenosyl cobyrinate hexaamide <=> Adenosyl cobinamide. ATP + Adenosyl cobyrinate hexaamide + (R)-1-Aminopropan-2-ol <=> ADP + Orthophosphate + Adenosyl cobinamide (R07302, EC 6.3.1.10). Catalysed by adenosylcobinamide-phosphate synthase: cbiB (LZC95_52260).
Step 4: Adenosyl cobinamide <=> Adenosyl cobinamide phosphate. Adenosyl cobinamide + ATP <=> Adenosyl cobinamide phosphate + ADP (R05221, EC 2.7.1.156). Catalysed by adenosylcobinamide kinase / adenosylcobinamide-phosphate guanylyltransferase: cobU (LZC95_52255). Alternatively: Adenosyl cobinamide + GTP <=> Adenosyl cobinamide phosphate + GDP (R06558, EC 2.7.1.156). Catalysed by adenosylcobinamide kinase / adenosylcobinamide-phosphate guanylyltransferase: cobU.
Alternative to steps 3-4: Adenosyl cobyrinate hexaamide <=> Adenosyl cobinamide phosphate. Adenosyl cobyrinate hexaamide + D-1-Aminopropan-2-ol O-phosphate + ATP <=> Adenosyl cobinamide phosphate + ADP + Orthophosphate (R06529, EC 6.3.1.10). Catalysed by adenosylcobinamide-phosphate synthase: cbiB.
Step 5: Adenosyl cobinamide phosphate <=> Adenosine-GDP-cobinamide. Adenosyl cobinamide phosphate + GTP <=> Adenosine-GDP-cobinamide + Diphosphate (R05222, EC 2.7.7.62). Catalysed by adenosylcobinamide kinase / adenosylcobinamide-phosphate guanylyltransferase: cobU.
Step 6: New starting compound: Dimethylbenzimidazole <=> N1-(5-Phospho-alpha-D-ribosyl)-5,6-dimethylbenzimidazole. Nicotinate D-ribonucleotide + Dimethylbenzimidazole <=> Nicotinate + N1-(5-Phospho-alpha-D-ribosyl)-5,6-dimethylbenzimidazole + H+ (R04148, EC 2.4.2.21). Catalysed by nicotinate-nucleotide--dimethylbenzimidazole phosphoribosyltransferase: cobT (LZC95_52275).
Step 7: N1-(5-Phospho-alpha-D-ribosyl)-5,6-dimethylbenzimidazole <=> alpha-Ribazole. Reaction R04594.
Step 8: Adenosine-GDP-cobinamide + alpha-Ribazole <=> Cobamide coenzyme. Cobamide coenzyme + GMP <=> Adenosine-GDP-cobinamide + alpha-Ribazole (R05223, EC 2.7.8.26). Catalysed by adenosylcobinamide-GDP ribazoletransferase: LZC95_52165.

Citrate cycle, first carbon oxidation, oxaloacetate => 2-oxoglutarate (module M00010, complete in this genome):
Step 1: Oxaloacetate + Acetyl-CoA <=> Citrate. Citrate + CoA <=> Acetyl-CoA + H2O + Oxaloacetate (R00351, EC 2.3.3.1). Catalysed by citrate synthase: LZC95_52805.
Step 2: Citrate <=> Isocitrate. Citrate <=> cis-Aconitate + H2O (R01325, EC 4.2.1.3). Catalysed by aconitate hydratase A / 2-methylisocitrate dehydratase: acnA (LZC95_41200). Then: Isocitrate <=> cis-Aconitate + H2O (R01900, EC 4.2.1.3). Catalysed by aconitate hydratase A / 2-methylisocitrate dehydratase: acnA. Alternatively: Citrate <=> Isocitrate (R01324, EC 4.2.1.3). Catalysed by aconitate hydratase A / 2-methylisocitrate dehydratase: acnA.
Step 3: Isocitrate <=> 2-Oxoglutarate. Isocitrate + NADP+ <=> Oxalosuccinate + NADPH + H+ (R01899, EC 1.1.1.42). Catalysed by isocitrate dehydrogenase: icd (LZC95_12290). Then: Oxalosuccinate <=> 2-Oxoglutarate + CO2 (R00268, EC 1.1.1.42). Catalysed by isocitrate dehydrogenase: icd. Alternatively: Isocitrate + NADP+ <=> 2-Oxoglutarate + CO2 + NADPH + H+ (R00267, EC 1.1.1.42). Catalysed by isocitrate dehydrogenase: icd.

Citrate cycle, second carbon oxidation, 2-oxoglutarate => oxaloacetate (module M00011, complete in this genome):
Step 1: 2-Oxoglutarate + Enzyme N6-(lipoyl)lysine => [Dihydrolipoyllysine-residue succinyltransferase] S-succinyldihydrolipoyllysine. Reaction R00621 then R03316 or R01700.
Step 2: [Dihydrolipoyllysine-residue succinyltransferase] S-succinyldihydrolipoyllysine => Succinyl-CoA + Enzyme N6-(dihydrolipoyl)lysine. Reaction R02570.
Step 3: Enzyme N6-(dihydrolipoyl)lysine <=> Enzyme N6-(lipoyl)lysine. Enzyme N6-(dihydrolipoyl)lysine + NAD+ <=> Enzyme N6-(lipoyl)lysine + NADH + H+ (R07618, EC 1.8.1.4). Catalysed by dihydrolipoyl dehydrogenase: lpdA (LZC95_24655).
Alternative to steps 1-2: 2-Oxoglutarate <=> Succinyl-CoA. 2 Reduced ferredoxin + Succinyl-CoA + CO2 + 2 H+ <=> 2 Oxidized ferredoxin + 2-Oxoglutarate + CoA (R01197, EC 1.2.7.11, 1.2.7.3). Catalysed by 2-oxoglutarate/2-oxoacid ferredoxin oxidoreductase subunit beta: LZC95_06265.
Step 4: Succinyl-CoA <=> Succinate. ATP + Succinate + CoA <=> ADP + Orthophosphate + Succinyl-CoA (R00405, EC 6.2.1.5). Catalysed by succinyl-CoA synthetase alpha subunit: sucD (LZC95_12305); succinyl-CoA synthetase beta subunit: sucC (LZC95_12300).
Step 5: Succinate <=> Fumarate. Quinone + Succinate <=> Hydroquinone + Fumarate (R02164, EC 1.3.5.1). Catalysed by succinate dehydrogenase iron-sulfur subunit: LZC95_09895.
Step 6: Fumarate <=> (S)-Malate. (S)-Malate <=> Fumarate + H2O (R01082, EC 4.2.1.2). Catalysed by fumarate hydratase, class II: fumC (LZC95_41205).
Step 7: (S)-Malate <=> Oxaloacetate. (S)-Malate + NAD+ <=> Oxaloacetate + NADH + H+ (R00342, EC 1.1.1.37). Catalysed by malate dehydrogenase: mdh (LZC95_12295).

Glyoxylate cycle (module M00012, complete in this genome):
Step 1: Acetyl-CoA + Oxaloacetate <=> Citrate. Reaction R00351 (LZC95_52805), as in step 1 of module M00010.
Step 2: Citrate <=> cis-Aconitate. Reaction R01325 (acnA), as in step 2 of module M00010.
Step 3: cis-Aconitate <=> Isocitrate. Reaction R01900 (acnA), as in step 2 of module M00010.
Step 4: Isocitrate <=> Glyoxylate. Isocitrate <=> Succinate + Glyoxylate (R00479, EC 4.1.3.1). Catalysed by isocitrate/methylisocitrate lyase: aceA (LZC95_16985).
Step 5: Acetyl-CoA + Glyoxylate <=> (S)-Malate. (S)-Malate + CoA <=> Acetyl-CoA + H2O + Glyoxylate (R00472, EC 2.3.3.9). Catalysed by malate synthase: aceB (LZC95_16980).
Step 6: (S)-Malate <=> Oxaloacetate. Reaction R00342 (mdh), as in step 7 of module M00011.

Guanine ribonucleotide biosynthesis, IMP => GDP,GTP (module M00050, complete in this genome):
Step 1: IMP <=> Xanthosine 5'-phosphate. IMP + NAD+ + H2O <=> Xanthosine 5'-phosphate + NADH + H+ (R01130, EC 1.1.1.205). Catalysed by IMP dehydrogenase: guaB (LZC95_12665).
Step 2: Xanthosine 5'-phosphate <=> GMP. ATP + Xanthosine 5'-phosphate + Ammonia <=> AMP + Diphosphate + GMP (R01230, EC 6.3.5.2). Catalysed by GMP synthase (glutamine-hydrolysing): LZC95_12120, guaA (LZC95_20745), LZC95_30585. Alternatively: ATP + Xanthosine 5'-phosphate + L-Glutamine + H2O <=> AMP + Diphosphate + GMP + L-Glutamate (R01231, EC 6.3.5.2). Catalysed by GMP synthase (glutamine-hydrolysing): LZC95_12120, guaA, LZC95_30585.
Step 3: GMP <=> GDP. ATP + GMP <=> ADP + GDP (R00332, EC 2.7.4.8). Catalysed by guanylate kinase: gmk (LZC95_31335).
Step 4: GDP <=> GTP. ATP + GDP <=> ADP + GTP (R00330, EC 2.7.4.6). Catalysed by nucleoside-diphosphate kinase: ndk (LZC95_12325).

NAD biosynthesis, aspartate => quinolinate => NAD (module M00115, complete in this genome):
Step 1: L-Aspartate <=> Iminoaspartate. L-Aspartate + Oxygen <=> Iminoaspartate + Hydrogen peroxide (R00481, EC 1.4.3.16). Catalysed by L-aspartate oxidase: nadB (LZC95_16575).
Step 2: Iminoaspartate <=> Quinolinate. Quinolinate + 2 H2O + Orthophosphate <=> Iminoaspartate + Glycerone phosphate (R04292, EC 2.5.1.72). Catalysed by quinolinate synthase: nadA (LZC95_09725).
Step 3: Quinolinate <=> Nicotinate D-ribonucleotide. Nicotinate D-ribonucleotide + Diphosphate + CO2 <=> Quinolinate + 5-Phospho-alpha-D-ribose 1-diphosphate (R03348, EC 2.4.2.19). Catalysed by nicotinate-nucleotide pyrophosphorylase (carboxylating): nadC (LZC95_35060), nadC (LZC95_36830).
Step 4: Nicotinate D-ribonucleotide <=> Deamino-NAD+. ATP + Nicotinate D-ribonucleotide <=> Diphosphate + Deamino-NAD+ (R03005, EC 2.7.7.18). Catalysed by nicotinate-nucleotide adenylyltransferase: nadD (LZC95_42185).
Step 5: Deamino-NAD+ <=> NAD+. ATP + Deamino-NAD+ + L-Glutamine + H2O <=> AMP + Diphosphate + NAD+ + L-Glutamate (R00257, EC 6.3.5.1). Catalysed by NAD+ synthase (glutamine-hydrolysing): nadE (LZC95_09060).

Lysine biosynthesis, succinyl-DAP pathway, aspartate => lysine (module M00016, complete in this genome):
Step 1: L-Aspartate <=> 4-Phospho-L-aspartate. Reaction R00480.
Step 2: 4-Phospho-L-aspartate <=> L-Aspartate 4-semialdehyde. Reaction R02291.
Step 3: L-Aspartate 4-semialdehyde <=> (2S,4S)-4-Hydroxy-2,3,4,5-tetrahydrodipicolinate. Reaction R10147.
Step 4: (2S,4S)-4-Hydroxy-2,3,4,5-tetrahydrodipicolinate <=> 2,3,4,5-Tetrahydrodipicolinate. 2,3,4,5-Tetrahydrodipicolinate + NAD+ + H2O <=> (2S,4S)-4-Hydroxy-2,3,4,5-tetrahydrodipicolinate + NADH + H+ (R04198, EC 1.17.1.8). Catalysed by 4-hydroxy-tetrahydrodipicolinate reductase: dapB (LZC95_04135), dapB (LZC95_52590). Alternatively: 2,3,4,5-Tetrahydrodipicolinate + NADP+ + H2O <=> (2S,4S)-4-Hydroxy-2,3,4,5-tetrahydrodipicolinate + NADPH + H+ (R04199, EC 1.17.1.8). Catalysed by 4-hydroxy-tetrahydrodipicolinate reductase: dapB.
Step 5: 2,3,4,5-Tetrahydrodipicolinate <=> N-Succinyl-2-L-amino-6-oxoheptanedioate. Reaction R04365.
Step 6: N-Succinyl-2-L-amino-6-oxoheptanedioate <=> N-Succinyl-LL-2,6-diaminoheptanedioate. Reaction R04475.
Step 7: N-Succinyl-LL-2,6-diaminoheptanedioate <=> LL-2,6-Diaminoheptanedioate. N-Succinyl-LL-2,6-diaminoheptanedioate + H2O <=> Succinate + LL-2,6-Diaminoheptanedioate (R02734, EC 3.5.1.18). Catalysed by succinyl-diaminopimelate desuccinylase: dapE (LZC95_12335).
Step 8: LL-2,6-Diaminoheptanedioate <=> meso-2,6-Diaminoheptanedioate (R02735, EC 5.1.1.7). Catalysed by diaminopimelate epimerase: dapF (LZC95_47010).
Step 9: meso-2,6-Diaminoheptanedioate <=> L-Lysine. meso-2,6-Diaminoheptanedioate <=> L-Lysine + CO2 (R00451, EC 4.1.1.20). Catalysed by diaminopimelate decarboxylase: LZC95_50895.

UDP-MurNAc biosynthesis, Fru-6P => UDP-MurNAc (module M00995, complete in this genome):
Step 1: D-Fructose 6-phosphate <=> D-Glucosamine 6-phosphate. L-Glutamine + D-Fructose 6-phosphate <=> L-Glutamate + D-Glucosamine 6-phosphate (R00768, EC 2.6.1.16). Catalysed by glutamine---fructose-6-phosphate transaminase (isomerizing): LZC95_00270, glmS (LZC95_42900).
Step 2: D-Glucosamine 6-phosphate <=> alpha-D-Glucosamine 1-phosphate. alpha-D-Glucosamine 1-phosphate <=> D-Glucosamine 6-phosphate (R02060, EC 5.4.2.10). Catalysed by phosphoglucosamine mutase: glmM (LZC95_11125).
Step 3: alpha-D-Glucosamine 1-phosphate <=> N-Acetyl-alpha-D-glucosamine 1-phosphate. Acetyl-CoA + alpha-D-Glucosamine 1-phosphate <=> CoA + N-Acetyl-alpha-D-glucosamine 1-phosphate (R05332, EC 2.3.1.157). Catalysed by bifunctional UDP-N-acetylglucosamine pyrophosphorylase / glucosamine-1-phosphate N-acetyltransferase: glmU (LZC95_04340).
Step 4: N-Acetyl-alpha-D-glucosamine 1-phosphate <=> UDP-N-acetyl-alpha-D-glucosamine. UTP + N-Acetyl-alpha-D-glucosamine 1-phosphate <=> Diphosphate + UDP-N-acetyl-alpha-D-glucosamine (R00416, EC 2.7.7.23). Catalysed by bifunctional UDP-N-acetylglucosamine pyrophosphorylase / glucosamine-1-phosphate N-acetyltransferase: glmU.
Step 5: UDP-N-acetyl-alpha-D-glucosamine <=> UDP-N-acetyl-3-(1-carboxyvinyl)-D-glucosamine. Phosphoenolpyruvate + UDP-N-acetyl-alpha-D-glucosamine <=> UDP-N-acetyl-3-(1-carboxyvinyl)-D-glucosamine + Orthophosphate (R00660, EC 2.5.1.7). Catalysed by UDP-N-acetylglucosamine 1-carboxyvinyltransferase: murA (LZC95_04350).
Step 6: UDP-N-acetyl-3-(1-carboxyvinyl)-D-glucosamine <=> UDP-N-acetylmuramate. Reaction R03191 or R03192.

Pyrimidine degradation, uracil => beta-alanine, thymine => 3-aminoisobutanoate (module M00046, complete in this genome):
Step 1: Uracil <=> 5,6-Dihydrouracil. 5,6-Dihydrouracil + NAD+ <=> Uracil + NADH + H+ (R00977, EC 1.3.1.1). Catalysed by dihydropyrimidine dehydrogenase (NAD+) subunit PreA: preA (LZC95_20545), preA (LZC95_43405).
Step 2: 5,6-Dihydrouracil <=> 3-Ureidopropionate. 5,6-Dihydrouracil + H2O <=> 3-Ureidopropionate (R02269, EC 3.5.2.2). Catalysed by dihydropyrimidinase: hydA (LZC95_20555).
Step 3: 3-Ureidopropionate <=> beta-Alanine. Reaction R00905.
Step 4: New starting compound: Thymine <=> (R)-5,6-Dihydrothymine. (R)-5,6-Dihydrothymine + NAD+ <=> Thymine + NADH + H+ (R11026, EC 1.3.1.1). Catalysed by dihydropyrimidine dehydrogenase (NAD+) subunit PreA: preA.
Step 5: (R)-5,6-Dihydrothymine <=> (R)-3-Ureidoisobutyrate. (R)-5,6-Dihydrothymine + H2O <=> (R)-3-Ureidoisobutyrate (R03055, EC 3.5.2.2). Catalysed by dihydropyrimidinase: hydA.
Step 6: (R)-3-Ureidoisobutyrate <=> (R)-3-Amino-2-methylpropanoate. Reaction R04666.

Lipoic acid biosynthesis, plants and bacteria, octanoyl-ACP => dihydrolipoyl-E2/H (module M00881, complete in this genome):
Step 1: Octanoyl-[acp] <=> [Lipoyl-carrier protein E2]-N6-octanoyl-L-lysine. Octanoyl-[acp] + Lipoyl-carrier protein E2 <=> [Lipoyl-carrier protein E2]-N6-octanoyl-L-lysine + Acyl-carrier protein (R12427, EC 2.3.1.181). Catalysed by lipoyl(octanoyl) transferase: lipB (LZC95_12675).
Step 2: [Lipoyl-carrier protein E2]-N6-octanoyl-L-lysine <=> Enzyme N6-(dihydrolipoyl)lysine. [Lipoyl-carrier protein E2]-N6-octanoyl-L-lysine + [Fe-S] cluster scaffold protein carrying a [4Fe-4S]2+ cluster + 2 S-Adenosyl-L-methionine + 2 Reduced [2Fe-2S] ferredoxin + 8 H+ <=> Enzyme N6-(dihydrolipoyl)lysine + [Fe-S] cluster scaffold protein + 2 Hydrogen sulfide + 4 Fe2+ + 2 L-Methionine + 2 5'-Deoxyadenosine + 2 Oxidized [2Fe-2S] ferredoxin (R12423, EC 2.8.1.8). Catalysed by lipoyl synthase: lipA (LZC95_14885).
Step 3: From the substrate of step 1: Octanoyl-[acp] <=> [Glycine cleavage system H]-N6-octanoyl-L-lysine. Octanoyl-[acp] + Glycine cleavage system H <=> [Glycine cleavage system H]-N6-octanoyl-L-lysine + Acyl-carrier protein (R12428, EC 2.3.1.181). Catalysed by lipoyl(octanoyl) transferase: lipB.
Step 4: [Glycine cleavage system H]-N6-octanoyl-L-lysine <=> Dihydrolipoylprotein. [Glycine cleavage system H]-N6-octanoyl-L-lysine + [Fe-S] cluster scaffold protein carrying a [4Fe-4S]2+ cluster + 2 S-Adenosyl-L-methionine + 2 Reduced [2Fe-2S] ferredoxin + 8 H+ <=> Dihydrolipoylprotein + [Fe-S] cluster scaffold protein + 2 Hydrogen sulfide + 4 Fe2+ + 2 L-Methionine + 2 5'-Deoxyadenosine + 2 Oxidized [2Fe-2S] ferredoxin (R12424, EC 2.8.1.8). Catalysed by lipoyl synthase: lipA.

Pyrimidine deoxyribonucleotide biosynthesis, UDP => dTTP (module M00938, complete in this genome):
Step 1: UDP <=> dUDP. Reaction R02018.
Step 2: dUDP <=> dUTP. ATP + dUDP <=> ADP + dUTP (R02331, EC 2.7.4.6). Catalysed by nucleoside-diphosphate kinase: ndk.
Step 3: dUTP <=> dUMP. dUTP + H2O <=> dUMP + Diphosphate (R02100, EC 3.6.1.23). Catalysed by dUTP diphosphatase: dut (LZC95_20750).
Step 4: dUMP <=> dTMP. Reaction R02101 or R06613.
Step 5: dTMP <=> dTDP. ATP + dTMP <=> ADP + dTDP (R02094, EC 2.7.4.9). Catalysed by dTMP kinase: tmk (LZC95_24925).
Step 6: dTDP <=> dTTP. ATP + dTDP <=> ADP + dTTP (R02093, EC 2.7.4.6). Catalysed by nucleoside-diphosphate kinase: ndk.

Ornithine biosynthesis, glutamate => ornithine (module M00028, complete in this genome):
Step 1: L-Glutamate <=> N-Acetyl-L-glutamate. Acetyl-CoA + L-Glutamate <=> CoA + N-Acetyl-L-glutamate (R00259, EC 2.3.1.1). Catalysed by amino-acid N-acetyltransferase: arsN2 (LZC95_29765); N-acetylglutamate synthase: LZC95_30030.
Step 2: N-Acetyl-L-glutamate <=> N-Acetyl-L-glutamate 5-phosphate. ATP + N-Acetyl-L-glutamate <=> ADP + N-Acetyl-L-glutamate 5-phosphate (R02649, EC 2.7.2.8). Catalysed by acetylglutamate kinase: argB (LZC95_15705), LZC95_37650.
